Homo sapiens (RyanYip-Kat/scCompass): Steroid Metabolism
Organism: Homo sapiens
58 reactions and 33 genes.

reaction | equation | compartment | EC | gene rule | PMID
5ADTSTSTERONESULT: 5alpha-Dihydrotestosterone sulfotransferase | 5adtststerone c + 3'-Phosphoadenylyl sulfate -> 5adtststerones c + H+ + Adenosine 3',5'-bisphosphate | cytosol | - | SULT2A1 | -
HSD11B1r: 11-beta-hydroxysteroid dehydrogenase type 1 | Cortsn r + H+ + Nicotinamide adenine dinucleotide phosphate - reduced <-> Crtsl c + Nicotinamide adenine dinucleotide phosphate | endoplasmic reticulum | 1.1.1.146 | HSD11B1 or HSD11B1 | -
HSD11B2r: 11-beta-hydroxysteroid dehydrogenase type 2 | Cortsn r + H+ + Nicotinamide adenine dinucleotide - reduced <-> Crtsl c + Nicotinamide adenine dinucleotide | endoplasmic reticulum | 1.1.1.146 | HSD11B2 | -
HSD3B13: 3 beta-hydroxysteroid dehydrogenase/delta 5-->4-isomerase type I | 17ahprgnlone c + Nicotinamide adenine dinucleotide -> 17ahprgstrn c + H+ + Nicotinamide adenine dinucleotide - reduced | cytosol | 5.3.3.1 | HSD3B1 | -
P45011A1m: Cytochrome P450 11A1, mitochondrial [Precursor] | Chsterol c + H+ + Nicotinamide adenine dinucleotide phosphate - reduced + 2 O2 -> 4mptnl c + 2 H2O + Nicotinamide adenine dinucleotide phosphate + Prgnlone c | mitochondria | - | CYP11A1 | -
P45011B11m: Steroid 11-beta-hydroxylase | 11docrtstrn c + H+ + Nicotinamide adenine dinucleotide phosphate - reduced + O2 -> Crtstrn c + H2O + Nicotinamide adenine dinucleotide phosphate | mitochondria | - | CYP11B1 | -
P45011B12m: Steroid 11-beta-hydroxylase | 11docrtsl c + H+ + Nicotinamide adenine dinucleotide phosphate - reduced + O2 -> Crtsl c + H2O + Nicotinamide adenine dinucleotide phosphate | mitochondria | 1.14.15.4 | CYP11B1 | -
P45011B21m: Steroid 11-beta-hydroxylase | 11docrtstrn c + H+ + Nicotinamide adenine dinucleotide phosphate - reduced + 2 O2 -> Aldstrn c + 2 H2O + Nicotinamide adenine dinucleotide phosphate | mitochondria | - | CYP11B2 | -
STS1r: Steryl-sulfatase | Dheas c + H2O -> Dhea c + H+ + Sulfate | endoplasmic reticulum | 3.1.6.2 | STS | -
HSD3B12r: 3 beta-hydroxysteroid dehydrogenase/delta 5-->4-isomerase type I | Dhea c + Nicotinamide adenine dinucleotide -> Andrstndn r + H+ + Nicotinamide adenine dinucleotide - reduced | endoplasmic reticulum | 5.3.3.1 | HSD3B2 | -
HSD17B2r: 17-beta-hydroxysteroid dehydrogenase | Andrstndn r + H+ + Nicotinamide adenine dinucleotide - reduced -> Nicotinamide adenine dinucleotide + Tststerone c | endoplasmic reticulum | 1.1.1.51 | HSD17B2 | -
P45019A2r: Aromatase | Nicotinamide adenine dinucleotide phosphate - reduced + 2 O2 + Tststerone c -> Estradiol c + Formate + 2 H2O + Nicotinamide adenine dinucleotide phosphate | endoplasmic reticulum | - | CYP19A1 or CYP19A1 | -
P4501B1r: Cytochrome P450 1B1 | Estradiol c + H+ + Nicotinamide adenine dinucleotide phosphate - reduced + O2 -> H2O + Hestratriol c + Nicotinamide adenine dinucleotide phosphate | endoplasmic reticulum | - | CYP1B1 | -
UGT1A6r: UDP-glucuronosyltransferase 1-10 precursor, microsomal | Estradiol c + UDP-D-glucuronate -> Estradiolglc c + UDP | endoplasmic reticulum | 2.4.1.17 | UGT1A10 or UGT1A8 | -
P4503A43r: Cytochrome p450 P450 3A43 | H+ + Nicotinamide adenine dinucleotide phosphate - reduced + O2 + Tststerone c -> H2O + Nicotinamide adenine dinucleotide phosphate + Whtststerone c | endoplasmic reticulum | 1.14.14.1 | CYP3A43 or CYP3A43 or CYP3A43 | -
P4503A7r: Cytochrome p450 P450 3A7 | H+ + Nicotinamide adenine dinucleotide phosphate - reduced + O2 + Tststerone c -> 6htststerone c + H2O + Nicotinamide adenine dinucleotide phosphate | endoplasmic reticulum | - | CYP3A7 | -
SR5ARr: 3-oxo-5-alpha-steroid 4-dehydrogenase | H+ + Nicotinamide adenine dinucleotide phosphate - reduced + Tststerone c -> 5adtststerone c + Nicotinamide adenine dinucleotide phosphate | endoplasmic reticulum | 1.3.1.3 | SRD5A2 or SRD5A1 | -
UGT1A9r: UDP-glucuronosyltransferase 1-10 precursor, microsomal | 5adtststerone c + UDP-D-glucuronate -> 5adtststeroneglc c + UDP | endoplasmic reticulum | - | UGT2B28 | -
UGT1A4r: UDP-glucuronosyltransferase 1-10 precursor, microsomal | Tststerone c + UDP-D-glucuronate -> Tststeroneglc c + UDP | endoplasmic reticulum | 2.4.1.17 | UGT2B28 or UGT1A10 or UGT1A8 | -
HSD17B3r: Testicular 17-beta-hydroxysteroid dehydrogenase | Andrstndn r + H+ + Nicotinamide adenine dinucleotide phosphate - reduced -> Nicotinamide adenine dinucleotide phosphate + Tststerone c | endoplasmic reticulum | 1.1.1.64 | HSD17B3 | -
P45019A1r: Aromatase | Andrstndn r + Nicotinamide adenine dinucleotide phosphate - reduced + 2 O2 -> Estrone c + Formate + 2 H2O + Nicotinamide adenine dinucleotide phosphate | endoplasmic reticulum | - | CYP19A1 or CYP19A1 | -
HSD17B7r: Testicular 17-beta-hydroxysteroid dehydrogenase | Estrone c + H+ + Nicotinamide adenine dinucleotide phosphate - reduced -> Estradiol c + Nicotinamide adenine dinucleotide phosphate | endoplasmic reticulum | 1.1.1.51, 1.1.1.62 | HSD17B7 | -
HSD17B8r: 17-beta-hydroxysteroid dehydrogenase | Estrone c + H+ + Nicotinamide adenine dinucleotide - reduced -> Estradiol c + Nicotinamide adenine dinucleotide | endoplasmic reticulum | 1.1.1.51, 1.1.1.62 | HSD17B2 | -
UGT1A1r: UDP-glucuronosyltransferase 1-10 precursor, microsomal | Estrone c + UDP-D-glucuronate -> Estroneglc c + UDP | endoplasmic reticulum | 2.4.1.17 | UGT1A10 or UGT1A8 | -
SR5AR2r: 3-oxo-5-alpha-steroid 4-dehydrogenase | Andrstndn r + H+ + Nicotinamide adenine dinucleotide phosphate - reduced -> Andrstandn r + Nicotinamide adenine dinucleotide phosphate | endoplasmic reticulum | 1.3.1.22 | SRD5A1 or SRD5A2 | -
HSD3A1r: 3 alpha-hydroxysteroid dehydrogenase (type 3) | Andrstandn r + H+ + Nicotinamide adenine dinucleotide - reduced <-> Andrstrn c + Nicotinamide adenine dinucleotide | endoplasmic reticulum | 1.1.1.50 | AKR1C4 | -
HSD17B9r: 17-beta-hydroxysteroid dehydrogenase (type 7) | Andrstrn c + H+ + Nicotinamide adenine dinucleotide phosphate - reduced + 1.5 O2 -> Eandrstrn r + 2 H2O + Nicotinamide adenine dinucleotide phosphate | endoplasmic reticulum | - | HSD17B7 | -
HSD3B2r: 3 beta-hydroxysteroid dehydrogenase type 1 | Eandrstrn r + H+ + Nicotinamide adenine dinucleotide - reduced -> Andrstandn r + H2O + Nicotinamide adenine dinucleotide | endoplasmic reticulum | - | HSD3B2 | -
HSD3A2r: 3 alpha-hydroxysteroid dehydrogenase (type 3) | Andrstandn r + H+ + Nicotinamide adenine dinucleotide phosphate - reduced <-> Andrstrn c + Nicotinamide adenine dinucleotide phosphate | endoplasmic reticulum | 1.1.1.50 | AKR1C4 | -
UGT1A3r: UDP-glucuronosyltransferase 1-10 precursor, microsomal | Andrstrn c + UDP-D-glucuronate -> Andrstrnglc c + UDP | endoplasmic reticulum | 2.4.1.17 | UGT1A8 or UGT1A10 or UGT2B17 or UGT2B7 or UGT2B28 | -
HSD3B3r: 3 beta-hydroxysteroid dehydrogenase type 1 | Eandrstrn r + H+ + Nicotinamide adenine dinucleotide phosphate - reduced -> Andrstandn r + H2O + Nicotinamide adenine dinucleotide phosphate | endoplasmic reticulum | - | HSD3B2 | -
STS2r: Steryl-sulfatase | Estrones c + H2O -> Estrone c + H+ + Sulfate | endoplasmic reticulum | 3.1.6.2 | STS | -
STS3r: Steryl-sulfatase | Chsterols c + H2O -> Chsterol c + H+ + Sulfate | endoplasmic reticulum | 3.1.6.2 | STS | -
STS4r: Steryl-sulfatase | H2O + Prgnlones c -> H+ + Prgnlone c + Sulfate | endoplasmic reticulum | 3.1.6.2 | STS | -
HSD3B11r: 3 beta-hydroxysteroid dehydrogenase/delta 5-->4-isomerase type I | Nicotinamide adenine dinucleotide + Prgnlone c -> H+ + Nicotinamide adenine dinucleotide - reduced + Prgstrn c | endoplasmic reticulum | 5.3.3.1 | HSD3B2 | -
P45017A3r: Cytochrome P450 17A1 | H+ + Nicotinamide adenine dinucleotide phosphate - reduced + O2 + Prgstrn c -> 17ahprgstrn c + H2O + Nicotinamide adenine dinucleotide phosphate | endoplasmic reticulum | 1.14.99.9 | CYP17A1 | -
P45017A4r: Cytochrome P450 17A1 | 17ahprgstrn c + H+ + Nicotinamide adenine dinucleotide phosphate - reduced + 0.5 O2 -> Acetaldehyde + Andrstndn r + H2O + Nicotinamide adenine dinucleotide phosphate | endoplasmic reticulum | 1.14.99.9 | CYP17A1 | -
P45021A2r: Steroid 21-hydroxylase | 17ahprgstrn c + H+ + Nicotinamide adenine dinucleotide phosphate - reduced + O2 -> 11docrtsl c + H2O + Nicotinamide adenine dinucleotide phosphate | endoplasmic reticulum | 1.14.13 | CYP21A2 | -
P45021A1r: Steroid 21-hydroxylase | H+ + Nicotinamide adenine dinucleotide phosphate - reduced + O2 + Prgstrn c -> 11docrtstrn c + H2O + Nicotinamide adenine dinucleotide phosphate | endoplasmic reticulum | 1.14.13 | CYP21A2 | -
P45017A1r: Cytochrome P450 17A1 | H+ + Nicotinamide adenine dinucleotide phosphate - reduced + O2 + Prgnlone c -> 17ahprgnlone c + H2O + Nicotinamide adenine dinucleotide phosphate | endoplasmic reticulum | 1.14.99.9 | CYP17A1 | -
HSD3B13r: 3 beta-hydroxysteroid dehydrogenase/delta 5-->4-isomerase type I | 17ahprgnlone c + Nicotinamide adenine dinucleotide -> 17ahprgstrn c + H+ + Nicotinamide adenine dinucleotide - reduced | endoplasmic reticulum | 5.3.3.1 | HSD3B2 | -
P45017A2r: Cytochrome P450 17A1 | 17ahprgnlone c + H+ + Nicotinamide adenine dinucleotide phosphate - reduced + 0.5 O2 -> Acetaldehyde + Dhea c + H2O + Nicotinamide adenine dinucleotide phosphate | endoplasmic reticulum | 1.14.99.9 | CYP17A1 | -
TSTSTERONESULT: Testosterone sulfotransferase | 3'-Phosphoadenylyl sulfate + Tststerone c -> H+ + Adenosine 3',5'-bisphosphate + Tststerones c | cytosol | - | SULT2A1 or SULT2A1 | -
UGT1A10r: UDP-glucuronosyltransferase 1-10 precursor, microsomal | Bilirubin + 2 H+ + UDP-D-glucuronate <-> Bilglcur c + UDP | endoplasmic reticulum | 2.4.1.17 | UGT1A8 | -
UGT1A2r: UDP-glucuronosyltransferase 1-10 precursor, microsomal | Bilirubin + 2 UDP-D-glucuronate -> Bildglcur c + 2 UDP | endoplasmic reticulum | 2.4.1.95 | UGT1A10 or UGT1A8 | -
UGT1A7r: UDP-glucuronosyltransferase 1-10 precursor, microsomal | 3alpha-Hydroxy-5beta-androstan-17-one + UDP-D-glucuronate -> Ahandrostanglc c + UDP | endoplasmic reticulum | 2.4.1.17 | UGT1A10 or UGT1A8 | -
UGT1A8r: UDP-glucuronosyltransferase 1-10 precursor, microsomal | Estriol c + UDP-D-glucuronate -> Estriolglc c + UDP | endoplasmic reticulum | 2.4.1.17 | UGT2B28 or UGT2B4 or UGT1A10 or UGT1A8 | -
AKR1C1: Aldo-keto reductase family 1, member C1 (chlordecone reductase; 3-alpha hydroxysteroid dehydrogenase, type I; dihydrodiol dehydrogenase 4) | H+ + Nicotinamide adenine dinucleotide phosphate - reduced + Prgstrn c -> Aprgstrn c + Nicotinamide adenine dinucleotide phosphate | cytosol | 1.1.1.149 | AKR1C1 | -
CHSTEROLSULT: Steroid sulfotransferase | Chsterol c + 3'-Phosphoadenylyl sulfate -> Chsterols c + H+ + Adenosine 3',5'-bisphosphate | cytosol | 2.8.2.2 | SULT2B1 | -
STS3: Steryl-sulfatase | Chsterols c + H2O -> Chsterol c + H+ + Sulfate | cytosol | 3.1.6.2 | STS | -
DHEASULT: Dehydroepiandrosterone sulfotransferase | Dhea c + 3'-Phosphoadenylyl sulfate -> Dheas c + H+ + Adenosine 3',5'-bisphosphate | cytosol | 2.8.2.15, 2.8.2.2 | SULT1E1 or SULT2A1 | -
STS1: Steryl-sulfatase | Dheas c + H2O -> Dhea c + H+ + Sulfate | cytosol | 3.1.6.2 | STS | -
ESTSULT: Estrogen sulfotransferase | Estrone c + 3'-Phosphoadenylyl sulfate -> Estrones c + H+ + Adenosine 3',5'-bisphosphate | cytosol | 2.8.2.4 | SULT1A1 or SULT1A1 or SULT1E1 or SULT1A1 or SULT1A1 or SULT1A1 | -
STS2: Steryl-sulfatase | Estrones c + H2O -> Estrone c + H+ + Sulfate | cytosol | 3.1.6.2 | STS | -
HSD17B1: Testicular 17-beta-hydroxysteroid dehydrogenase | Estrone c + H+ + Nicotinamide adenine dinucleotide phosphate - reduced <-> Estradiol c + Nicotinamide adenine dinucleotide phosphate | cytosol | 1.1.1.51, 1.1.1.62 | HSD17B1 or HSD17B8 | -
HSD3B11: 3 beta-hydroxysteroid dehydrogenase/delta 5-->4-isomerase type I | Nicotinamide adenine dinucleotide + Prgnlone c -> H+ + Nicotinamide adenine dinucleotide - reduced + Prgstrn c | cytosol | 5.3.3.1 | HSD3B1 | -
PRGNLONESULT: Steroid sulfotransferase | 3'-Phosphoadenylyl sulfate + Prgnlone c -> H+ + Adenosine 3',5'-bisphosphate + Prgnlones c | cytosol | 2.8.2.2 | SULT2A1 or SULT2B1 | -
STS4: Steryl-sulfatase | H2O + Prgnlones c -> H+ + Prgnlone c + Sulfate | cytosol | 3.1.6.2 | STS | -

Genes: SULT2A1, AKR1C1, SULT2B1, SULT1E1, SULT1A1, HSD11B1, HSD11B2, HSD17B1, HSD17B8, HSD17B2, HSD17B3, HSD17B7, AKR1C4, HSD3B1, HSD3B2, CYP11A1, CYP11B1, CYP11B2, CYP17A1, CYP19A1, CYP1B1, CYP21A2, CYP3A43, CYP3A7, SRD5A1, SRD5A2, STS, UGT1A8, UGT1A10, UGT2B17, UGT2B7, UGT2B28, UGT2B4